One subsystem of KBase model GCF_000222485.1, a genome-scale metabolic model of Cyclobacterium marinum DSM 745: 18 reactions and 5 genes.
The model file names no subsystems; reactions are grouped by the subsystem or pathway that their identifiers have in BiGG, VMH, KEGG or MetaCyc, so a group may be only a fragment of its pathway.

1. (S)-3-Hydroxyhexadecanoyl-CoA:NAD+ oxidoreductase, EC 1.1.1.211, 1.1.1.35
   NAD + (S)-3-Hydroxyhexadecanoyl-CoA <=> NADH + H+ + 3-Oxopalmitoyl-CoA  (cytosol)
   Genes: CYCMA_RS08910 and CYCMA_RS00685
   KEGG R04737

2. myristoyl-CoA:acetylCoA C-myristoyltransferase, EC 2.3.1.155, 2.3.1.16
   Acetyl-CoA + Myristoyl-CoA <=> CoA + 3-Oxopalmitoyl-CoA  (cytosol)
   Genes: CYCMA_RS08915
   KEGG R03991

3. Hexanoyl-CoA:acetyl-CoA C-acyltransferase, EC 2.3.1.16
   Acetyl-CoA + Hexanoyl-CoA <=> CoA + 3-Oxooctanoyl-CoA  (cytosol)
   Genes: CYCMA_RS08915
   KEGG R04747

4. (S)-Hydroxyoctanoyl-CoA:NAD+ oxidoreductase, EC 1.1.1.211, 1.1.1.35
   NAD + (S)-Hydroxyoctanoyl-CoA <=> NADH + H+ + 3-Oxooctanoyl-CoA  (cytosol)
   Genes: CYCMA_RS08910 and CYCMA_RS00685
   KEGG R04745

5. (S)-Hydroxydecanoyl-CoA hydro-lyase, EC 4.2.1.17, 4.2.1.74
   (S)-Hydroxydecanoyl-CoA <=> H2O + (2E)-Decenoyl-CoA  (cytosol)
   Genes: CYCMA_RS02210
   KEGG R04744

6. (S)-3-Hydroxydodecanoyl-CoA hydro-lyase, EC 4.2.1.17, 4.2.1.74
   (S)-3-Hydroxydodecanoyl-CoA <=> H2O + (2E)-Dodecenoyl-CoA  (cytosol)
   Genes: CYCMA_RS02210
   KEGG R04170

7. (S)-3-Hydroxytetradecanoyl-CoA:NAD+ oxidoreductase, EC 1.1.1.211, 1.1.1.35
   NAD + (S)-3-Hydroxytetradecanoyl-CoA <=> NADH + H+ + 3-Oxotetradecanoyl-CoA  (cytosol)
   Genes: CYCMA_RS08910 and CYCMA_RS00685
   KEGG R04739

8. Lauroyl-CoA:acetyl-CoA C-acyltransferase, EC 2.3.1.16
   Acetyl-CoA + Lauroyl-CoA <=> CoA + 3-Oxotetradecanoyl-CoA  (cytosol)
   Genes: CYCMA_RS08915
   KEGG R03858

9. (S)-3-Hydroxyhexadecanoyl-CoA hydro-lyase, EC 4.2.1.17, 4.2.1.74
   (S)-3-Hydroxyhexadecanoyl-CoA <=> H2O + (2E)-Hexadecenoyl-CoA  (cytosol)
   Genes: CYCMA_RS02210
   KEGG R04738

10. (S)-Hydroxydecanoyl-CoA:NAD+ oxidoreductase, EC 1.1.1.211, 1.1.1.35
   NAD + (S)-Hydroxydecanoyl-CoA <=> NADH + H+ + 3-Oxodecanoyl-CoA  (cytosol)
   Genes: CYCMA_RS08910 and CYCMA_RS00685
   KEGG R04743

11. Octanoyl-CoA:acetyl-CoA C-acyltransferase, EC 2.3.1.16
   Acetyl-CoA + Octanoyl-CoA <=> CoA + 3-Oxodecanoyl-CoA  (cytosol)
   Genes: CYCMA_RS08915
   KEGG R03778

12. (S)-Hydroxyoctanoyl-CoA hydro-lyase, EC 4.2.1.17, 4.2.1.74
   (S)-Hydroxyoctanoyl-CoA <=> H2O + (2E)-Octenoyl-CoA  (cytosol)
   Genes: CYCMA_RS02210
   KEGG R04746

13. Decanoyl-CoA:acetyl-CoA C-acyltransferase, EC 2.3.1.16
   Acetyl-CoA + Decanoyl-CoA <=> CoA + 3-Oxododecanoyl-CoA  (cytosol)
   Genes: CYCMA_RS08915
   KEGG R04742

14. (S)-3-Hydroxydodecanoyl-CoA:NAD+ oxidoreductase, EC 1.1.1.211, 1.1.1.35
   NAD + (S)-3-Hydroxydodecanoyl-CoA <=> NADH + H+ + 3-Oxododecanoyl-CoA  (cytosol)
   Genes: CYCMA_RS08910 and CYCMA_RS00685
   KEGG R04741

15. (S)-Hydroxyhexanoyl-CoA:NAD+ oxidoreductase, EC 1.1.1.211, 1.1.1.35
   NAD + (S)-Hydroxyhexanoyl-CoA <=> NADH + H+ + 3-Oxohexanoyl-CoA  (cytosol)
   Genes: CYCMA_RS08910 and CYCMA_RS00685
   KEGG R04748

16. butanoyl-CoA:acetyl-CoA C-butanoyltransferase, EC 2.3.1.16, 2.3.1.9
   Acetyl-CoA + Butyryl-CoA <=> CoA + 3-Oxohexanoyl-CoA  (cytosol)
   Genes: CYCMA_RS08915 or (CYCMA_RS13315 and CYCMA_RS08915)
   KEGG R01177

17. (S)-3-Hydroxytetradecanoyl-CoA hydro-lyase, EC 4.2.1.17, 4.2.1.74
   (S)-3-Hydroxytetradecanoyl-CoA <=> H2O + (2E)-Tetradecenoyl-CoA  (cytosol)
   Genes: CYCMA_RS02210
   KEGG R04740

18. (S)-Hydroxyhexanoyl-CoA hydro-lyase, EC 4.2.1.-, 4.2.1.17, 4.2.1.74
   (S)-Hydroxyhexanoyl-CoA => H2O + (2E)-Hexenoyl-CoA  (cytosol)
   KEGG R04749

Genes: CYCMA_RS08910, CYCMA_RS00685, CYCMA_RS08915, CYCMA_RS02210, CYCMA_RS13315

Subsystem: Fatty acid elongation